One subsystem of SRR9220767.asm1 (Gibbons-Lab/2021_microbiome_course_data), a genome-scale metabolic model of an organism or community that the file does not name: 64 reactions and 2 genes.
The model file names no subsystems; reactions are grouped by the subsystem or pathway that their identifiers have in BiGG, VMH, KEGG or MetaCyc, so a group may be only a fragment of its pathway.

- 2',3'-Cyclic AMP [extracellular space] <-> 2',3'-Cyclic AMP [periplasm]. 23cAMP transport via diffusion (extracellular to periplasm), no gene assigned. MetaNetX MNXR94718.
- 2',3'-Cyclic CMP [extracellular space] <-> 2',3'-Cyclic CMP [periplasm]. 23cCMP transport via diffusion (extracellular to periplasm), no gene assigned. MetaNetX MNXR94720.
- 2',3'-Cyclic GMP [extracellular space] <-> 2',3'-Cyclic GMP [periplasm]. 23cGMP transport via diffusion (extracellular to periplasm), no gene assigned. MetaNetX MNXR94721.
- 2',3'-Cyclic UMP [extracellular space] <-> 2',3'-Cyclic UMP [periplasm]. 23cUMP transport via diffusion (extracellular to periplasm), no gene assigned. MetaNetX MNXR94726.
- N-Acetyl-D-mannosamine [extracellular space] <-> N-Acetyl-D-mannosamine [periplasm]. N-acetyl-D-mannosamine transport via diffusion (extracellular to periplasm), no gene assigned. MetaNetX MNXR95277.
- N-Acetylmuramate [extracellular space] -> N-Acetylmuramate [periplasm]. N-acetylmuramate transport via diffusion (extracellular to periplasm), no gene assigned. MetaNetX MNXR95279.
- Adenine [extracellular space] <-> Adenine [periplasm]. Adenine transport via diffusion (extracellular to periplasm), no gene assigned. MetaNetX MNXR95445.
- Agmatine [extracellular space] <-> Agmatine [periplasm]. Agmatine transport via diffusion (extracellular to periplasm), no gene assigned. MetaNetX MNXR95556.
- D-Allose [extracellular space] <-> D-Allose [periplasm]. Allose transport via diffusion (extracellular to periplasm), no gene assigned. MetaNetX MNXR95776.
- N-Acetyl-D-glucosamine(anhydrous)N-Acetylmuramic acid [extracellular space] <-> N-Acetyl-D-glucosamine(anhydrous)N-Acetylmuramic acid [periplasm]. GlcNAc-anhMurNAc transport via diffusion (extracellular to periplasm), no gene assigned. MetaNetX MNXR95839.
- Arbutin [extracellular space] -> Arbutin [periplasm]. Arbutin transport via diffusion (extracellular to periplasm), no gene assigned. Rhea 35023, 35024; MetaNetX MNXR95933.
- L-Asparagine [extracellular space] <-> L-Asparagine [periplasm]. L-asparagine transport via diffusion (extracellular to periplasm), no gene assigned. MetaNetX MNXR96069.
- Beta-Alanine [extracellular space] <-> Beta-Alanine [periplasm]. Beta-alanine transport via diffusion (extracellular to periplasm), no gene assigned. MetaNetX MNXR95682.
- Calcium [extracellular space] <-> Calcium [periplasm]. Calcium (Ca+2) transport via diffusion (extracellular to periplasm) (EC 3.6.3.8), no gene assigned. Rhea 29671, 29672; MetaNetX MNXR96436.
- Cadmium [extracellular space] <-> Cadmium [periplasm]. Cadmium (Cd+2) transport via diffusion (extracellular to periplasm), no gene assigned. Rhea 28707, 28708; MetaNetX MNXR96499.
- N,N'-diacetylchitobiose [extracellular space] <-> N,N'-diacetylchitobiose [periplasm]. Chitobiose transport via diffusion (extracellular to periplasm), no gene assigned. MetaNetX MNXR138171.
- Chloride [extracellular space] <-> Chloride [periplasm]. Chloride (Cl-1) transport via diffusion (extracellular to periplasm), no gene assigned. Rhea 29823, 29824; MetaNetX MNXR96797.
- CO2 [extracellular space] <-> CO2 [periplasm]. CO2 transport via diffusion (extracellular to periplasm), spontaneous (no gene). MetaNetX MNXR96810.
- DAMP [extracellular space] <-> DAMP [periplasm]. DAMP transport via diffusion (extracellular to periplasm), no gene assigned. MetaNetX MNXR97136.
- DCMP [extracellular space] <-> DCMP [periplasm]. DCMP transport via diffusion (extracellular to periplasm), no gene assigned. MetaNetX MNXR97186.
- D-Serine [extracellular space] <-> D-Serine [periplasm]. D-serine transport via diffusion (extracellular to periplasm), no gene assigned. Rhea 29455, 29456; MetaNetX MNXR97799.
- DTMP [extracellular space] <-> DTMP [periplasm]. DTMP transport via diffusion (extracellular to periplasm), no gene assigned. MetaNetX MNXR97806.
- DUMP [extracellular space] <-> DUMP [periplasm]. DUMP transport via diffusion (extracellular to periplasm), no gene assigned. MetaNetX MNXR97813.
- Fe2+ [extracellular space] <-> Fe2+ [periplasm]. Iron (II) transport via diffusion (extracellular to periplasm), encoded by k141_41_228. Rhea 28486, 28487; MetaNetX MNXR99505.
- Fumarate [extracellular space] <-> Fumarate [periplasm]. Fumarate transport via diffusion (extracellular to periplasm), no gene assigned. MetaNetX MNXR99715.
- Sn-Glycero-3-phosphocholine [extracellular space] <-> Sn-Glycero-3-phosphocholine [periplasm]. Glycero-3-phosphocholine transport via diffusion (extracellular to periplasm), no gene assigned. Rhea 32911, 32912; MetaNetX MNXR99874.
- Sn-Glycero-3-phosphoethanolamine [extracellular space] <-> Sn-Glycero-3-phosphoethanolamine [periplasm]. Glycero-3-phosphoethanolamine transport via diffusion (extracellular to periplasm), no gene assigned. MetaNetX MNXR99884.
- Glycerophosphoglycerol [extracellular space] <-> Glycerophosphoglycerol [periplasm]. Glycerophoglycerol transport via diffusion (extracellular to periplasm), no gene assigned. MetaNetX MNXR99886.
- Sn-Glycero-3-phospho-1-inositol [extracellular space] <-> Sn-Glycero-3-phospho-1-inositol [periplasm]. Glycero-3-phospho-1-inositol transport via diffusion (extracellular to periplasm), no gene assigned. Rhea 32915, 32916; MetaNetX MNXR99888.
- Glycerophosphoserine [extracellular space] <-> Glycerophosphoserine [periplasm]. Glycerophosphserine transport via diffusion (extracellular to periplasm), no gene assigned. MetaNetX MNXR99893.
- D-Glucosamine [extracellular space] <-> D-Glucosamine [periplasm]. D-glucosamine transport via diffusion (extracellular to periplasm), no gene assigned. MetaNetX MNXR100035.
- L-Glutamine [extracellular space] <-> L-Glutamine [periplasm]. L-glutamine transport via diffusion (extracellular to periplasm), no gene assigned. MetaNetX MNXR100259.
- Glycine betaine [extracellular space] <-> Glycine betaine [periplasm]. Glycine betaine transport via diffusion (extracellular to periplasm), no gene assigned. Rhea 28943, 28944; MetaNetX MNXR100317.
- Guanosine [extracellular space] <-> Guanosine [periplasm]. Guanosine transport via diffusion (extracellular to periplasm), no gene assigned. MetaNetX MNXR100433.
- H2O [extracellular space] <-> H2O [periplasm]. H2O transport via diffusion (extracellular to periplasm), spontaneous (no gene). Rhea 29667, 29668; MetaNetX MNXR98641.
- L-Histidine [extracellular space] <-> L-Histidine [periplasm]. L-histidine transport via diffusion (extracellular to periplasm), no gene assigned. MetaNetX MNXR100649.
- Hexanoate (n-C6:0) [extracellular space] <-> Hexanoate (n-C6:0) [periplasm]. Hexanoate transport via diffusion (extracellular to periplasm), no gene assigned. MetaNetX MNXR100750.
- IMP [extracellular space] <-> IMP [periplasm]. IMP transport via diffusion (extracellular to periplasm), no gene assigned. MetaNetX MNXR100831.
- Myo-Inositol [extracellular space] <-> Myo-Inositol [periplasm]. Inositol transport via diffusion (extracellular to periplasm), no gene assigned. Rhea 32867, 32868; MetaNetX MNXR100848.
- L-Lysine [extracellular space] <-> L-Lysine [periplasm]. L-lysine transport via diffusion (extracellular to periplasm), no gene assigned. MetaNetX MNXR101269.
- 2(alpha-D-Mannosyl)-D-glycerate [extracellular space] <-> 2(alpha-D-Mannosyl)-D-glycerate [periplasm]. 2-O-alpha-mannosyl-D-glycerate transport via diffusion (extracellular to periplasm), no gene assigned. MetaNetX MNXR101395.
- D-Mannose [extracellular space] <-> D-Mannose [periplasm]. D-mannose transport via diffusion (extracellular to periplasm), no gene assigned. MetaNetX MNXR101402.
- Magnesium [extracellular space] <-> Magnesium [periplasm]. Magnesium (Mg+2) transport via diffusion (extracellular to periplasm), no gene assigned. Rhea 29827, 29828; MetaNetX MNXR101507.
- Ammonium [extracellular space] <-> Ammonium [periplasm]. Ammonia transport via diffusion (extracellular to periplasm), spontaneous (no gene). Rhea 28747, 28748; MetaNetX MNXR101950.
- Nickel [extracellular space] <-> Nickel [periplasm]. Nickel transport via diffusion (extracellular to periplasm), no gene assigned. Rhea 29831, 29832; MetaNetX MNXR101958.
- O2 [extracellular space] <-> O2 [periplasm]. Oxygen transport via diffusion (extracellular to periplasm), spontaneous (no gene). MetaNetX MNXR102090.
- Ornithine [extracellular space] <-> Ornithine [periplasm]. Ornithine transport via diffusion (extracellular to periplasm), no gene assigned. MetaNetX MNXR102223.
- Phenylacetaldehyde [extracellular space] <-> Phenylacetaldehyde [periplasm]. Phenethylacetaldehyde transport via diffusion (extracellular to periplasm), no gene assigned. MetaNetX MNXR102312.
- Phenethylamine [extracellular space] <-> Phenethylamine [periplasm]. Phenethylamine transport via diffusion (extracellular to periplasm), no gene assigned. Rhea 29743, 29744; MetaNetX MNXR102462.
- L-Phenylalanine [extracellular space] <-> L-Phenylalanine [periplasm]. L-phenylalanine transport via diffusion (extracellular to periplasm), no gene assigned. Rhea 27950, 27951; MetaNetX MNXR102637.
- L-Proline [extracellular space] <-> L-Proline [periplasm]. L-proline transport via diffusion (extracellular to periplasm), no gene assigned. MetaNetX MNXR103213.
- Putrescine [extracellular space] <-> Putrescine [periplasm]. Putrescine transport via diffusion (extracellular to periplasm), no gene assigned. MetaNetX MNXR103339.
- Raffinose [extracellular space] <-> Raffinose [periplasm]. Raffinose transport transport via diffusion extracellular to periplasm, no gene assigned. MetaNetX MNXR103418.
- D-Ribose [extracellular space] <-> D-Ribose [periplasm]. Ribose transport via diffusion (extracellular to periplasm), no gene assigned. MetaNetX MNXR104036.
- Sulfate [extracellular space] <-> Sulfate [periplasm]. Sulfate transport via diffusion (extracellular to periplasm), encoded by k141_5_103. Rhea 34983, 34984; MetaNetX MNXR104469.
- Spermidine [extracellular space] <-> Spermidine [periplasm]. Spermidine transport via diffusion (extracellular to periplasm), no gene assigned. Rhea 35039, 35040; MetaNetX MNXR104495.
- Sucrose [extracellular space] <-> Sucrose [periplasm]. Sucrose transport transport via diffusion (extracellular to periplasm), no gene assigned. MetaNetX MNXR104641.
- Thiamin [extracellular space] <-> Thiamin [periplasm]. Thiamine transport via diffusion (extracellular to periplasm), no gene assigned. MetaNetX MNXR131128.
- L-Threonine [extracellular space] <-> L-Threonine [periplasm]. L-threonine transport via diffusion (extracellular to periplasm), no gene assigned. Rhea 35019, 35020; MetaNetX MNXR104852.
- Trehalose [extracellular space] <-> Trehalose [periplasm]. Trehalose transport via diffusion (extracellular to periplasm), no gene assigned. Rhea 17629, 17630; MetaNetX MNXR104933.
- L-Tryptophan [extracellular space] <-> L-Tryptophan [periplasm]. L-tryptophan transport via diffusion (extracellular to periplasm), no gene assigned. MetaNetX MNXR104949.
- L-Tyrosine [extracellular space] <-> L-Tyrosine [periplasm]. L-tyrosine transport via diffusion (extracellular to periplasm), no gene assigned. MetaNetX MNXR105002.
- UDP-N-acetyl-D-glucosamine [extracellular space] <-> UDP-N-acetyl-D-glucosamine [periplasm]. UDP-N-acetyl-D-glucosamine transport via diffusion (extracellular to periplasm), no gene assigned. MetaNetX MNXR105021.
- Urate [extracellular space] <-> Urate [periplasm]. Uric acid transport, no gene assigned.

Subsystem: Transport, Outer Membrane Porin